A KEGG organism pathway
Organism: Azotobacter vinelandii CA6 (Prokaryotes > Bacteria > other Gammaproteobacteria > Azotobacter)
Projected from a reference pathway through KEGG orthologs, so not all of it need apply to this organism.

Reactions
* D-Glucose 1-phosphate => dTDP-glucose. dTTP + D-Glucose 1-phosphate <=> Diphosphate + dTDP-glucose (R02328, EC 2.7.7.24). Catalysed by glucose-1-phosphate thymidylyltransferase: rfbA (AvCA6_15940).
* dTDP-glucose => dTDP-4-oxo-6-deoxy-D-glucose. dTDP-glucose <=> dTDP-4-oxo-6-deoxy-D-glucose + H2O (R06513, EC 4.2.1.46). Catalysed by dTDP-glucose 4,6-dehydratase: rfbB (AvCA6_15920).

The pathway described above: Acarbose and validamycin biosynthesis - Azotobacter vinelandii CA6
KEGG pathway avd00525
Class: Metabolism > Biosynthesis of other secondary metabolites
